Generated by homology with MetaCyc database (JunGeng/Microbiota-D3): pyrimidine deoxyribonucleotides de novo biosynthesis I
Organism: Akkermansia muciniphila
4 reactions and 3 genes.

1. dUDP kinase, EC 2.7.4.6
   ATP + dUDP -> ADP + dUTP  (system)
   Genes: GOZ73_RS08885 [WP_012420615.1]

2. dTDP kinase, EC 2.7.4.6
   ATP + dTDP -> ADP + dTTP  (system)
   Genes: WP_012419981.1 or GOZ73_RS08885 [WP_012420615.1]

3. dCDP kinase, EC 2.7.4.6
   ATP + dCDP -> ADP + dCTP  (system)
   Genes: WP_012419981.1 or GOZ73_RS08885 [WP_012420615.1]

4. dTMP synthase;thymidylate synthase;5,10-methylenetetrahydrofolate:dUMP C-methyltransferase, EC 2.1.1.45
   dUMP + (-)CH2H4folate -> DIHYDROFOLATE-GLU-N + dTMP  (system)
   Genes: WP_012421056.1

Genes: GOZ73_RS08885, WP_012419981.1, WP_012421056.1